One subsystem of pcSecKmarx_NG (edkerk/pcSecYeastSpecies), a genome-scale metabolic model of an organism or community that the file does not name: 21501 reactions and 269 genes (part 22 of 104).
The model file names no subsystems; reactions are grouped by the subsystem or pathway that their identifiers have in BiGG, VMH, KEGG or MetaCyc, so a group may be only a fragment of its pathway.

reaction | equation | compartment | EC | gene rule | PMID
antiport: H+ vs L-threonine [e]<=>[c] | L-threonine [cytoplasm] + H+ [extracellular] -> H+ [cytoplasm] + L-threonine [extracellular] | several | - | KLMA_10008 | -
symport: H+, L-threonine [e]=>[c] | H+ [extracellular] + L-threonine [extracellular] -> H+ [cytoplasm] + L-threonine [cytoplasm] | several | - | KLMA_70384 | -
antiport: H+ vs L-threonine [e]<=>[c] | L-threonine [cytoplasm] + H+ [extracellular] -> H+ [cytoplasm] + L-threonine [extracellular] | several | - | KLMA_10010 | -
symport: H+, L-threonine [e]=>[c] | H+ [extracellular] + L-threonine [extracellular] -> H+ [cytoplasm] + L-threonine [cytoplasm] | several | - | KLMA_80006 | -
antiport: H+ vs L-threonine [e]<=>[c] | L-threonine [cytoplasm] + H+ [extracellular] -> H+ [cytoplasm] + L-threonine [extracellular] | several | - | KLMA_40087 | -
symport: H+, L-threonine [e]=>[c] | H+ [extracellular] + L-threonine [extracellular] -> H+ [cytoplasm] + L-threonine [cytoplasm] | several | - | KLMA_80007 | -
antiport: H+ vs L-threonine [e]<=>[c] | L-threonine [cytoplasm] + H+ [extracellular] -> H+ [cytoplasm] + L-threonine [extracellular] | several | - | KLMA_10789 | -
symport: H+, L-threonine [e]=>[c] | H+ [extracellular] + L-threonine [extracellular] -> H+ [cytoplasm] + L-threonine [cytoplasm] | several | - | KLMA_10102 | -
antiport: H+ vs L-threonine [e]<=>[c] | L-threonine [cytoplasm] + H+ [extracellular] -> H+ [cytoplasm] + L-threonine [extracellular] | several | - | KLMA_40627 | -
symport: H+, L-threonine [e]=>[c] | H+ [extracellular] + L-threonine [extracellular] -> H+ [cytoplasm] + L-threonine [cytoplasm] | several | - | KLMA_60557 | -
antiport: H+ vs L-threonine [e]<=>[c] | L-threonine [cytoplasm] + H+ [extracellular] -> H+ [cytoplasm] + L-threonine [extracellular] | several | - | KLMA_80071 | -
symport: H+, L-threonine [e]=>[c] | H+ [extracellular] + L-threonine [extracellular] -> H+ [cytoplasm] + L-threonine [cytoplasm] | several | - | KLMA_70424 | -
antiport: H+ vs L-threonine [e]<=>[c] | L-threonine [cytoplasm] + H+ [extracellular] -> H+ [cytoplasm] + L-threonine [extracellular] | several | - | KLMA_10009 | -
symport: H+, L-threonine [e]=>[c] | H+ [extracellular] + L-threonine [extracellular] -> H+ [cytoplasm] + L-threonine [cytoplasm] | several | - | KLMA_80233 | -
symport: H+, L-threonine [e]=>[c] | H+ [extracellular] + L-threonine [extracellular] -> H+ [cytoplasm] + L-threonine [cytoplasm] | several | - | KLMA_70152 | -
symport: H+, L-threonine [e]=>[c] | H+ [extracellular] + L-threonine [extracellular] -> H+ [cytoplasm] + L-threonine [cytoplasm] | several | - | KLMA_80122 | -
symport: H+, L-threonine [e]=>[c] | H+ [extracellular] + L-threonine [extracellular] -> H+ [cytoplasm] + L-threonine [cytoplasm] | several | - | KLMA_40123 | -
symport: H+, L-threonine [e]=>[c] | H+ [extracellular] + L-threonine [extracellular] -> H+ [cytoplasm] + L-threonine [cytoplasm] | several | - | KLMA_10005 | -
antiport: H+ vs L-threonine [e]<=>[c] | H+ [cytoplasm] + L-threonine [extracellular] -> L-threonine [cytoplasm] + H+ [extracellular] | several | - | KLMA_30001 | -
antiport: H+ vs L-threonine [e]<=>[c] | H+ [cytoplasm] + L-threonine [extracellular] -> L-threonine [cytoplasm] + H+ [extracellular] | several | - | KLMA_50001 | -
antiport: H+ vs L-threonine [e]<=>[c] | H+ [cytoplasm] + L-threonine [extracellular] -> L-threonine [cytoplasm] + H+ [extracellular] | several | - | KLMA_50327 | -
antiport: H+ vs L-threonine [e]<=>[c] | H+ [cytoplasm] + L-threonine [extracellular] -> L-threonine [cytoplasm] + H+ [extracellular] | several | - | KLMA_60558 | -
antiport: H+ vs L-threonine [e]<=>[c] | H+ [cytoplasm] + L-threonine [extracellular] -> L-threonine [cytoplasm] + H+ [extracellular] | several | - | KLMA_70001 | -
antiport: H+ vs L-threonine [e]<=>[c] | H+ [cytoplasm] + L-threonine [extracellular] -> L-threonine [cytoplasm] + H+ [extracellular] | several | - | KLMA_20366 | -
antiport: H+ vs L-threonine [e]<=>[c] | H+ [cytoplasm] + L-threonine [extracellular] -> L-threonine [cytoplasm] + H+ [extracellular] | several | - | KLMA_30073 | -
antiport: H+ vs L-threonine [e]<=>[c] | H+ [cytoplasm] + L-threonine [extracellular] -> L-threonine [cytoplasm] + H+ [extracellular] | several | - | KLMA_80416 | -
antiport: H+ vs L-threonine [e]<=>[c] | H+ [cytoplasm] + L-threonine [extracellular] -> L-threonine [cytoplasm] + H+ [extracellular] | several | - | KLMA_50233 | -
antiport: H+ vs L-threonine [e]<=>[c] | H+ [cytoplasm] + L-threonine [extracellular] -> L-threonine [cytoplasm] + H+ [extracellular] | several | - | KLMA_30276 | -
antiport: H+ vs L-threonine [e]<=>[c] | H+ [cytoplasm] + L-threonine [extracellular] -> L-threonine [cytoplasm] + H+ [extracellular] | several | - | KLMA_80174 | -
antiport: H+ vs L-threonine [e]<=>[c] | H+ [cytoplasm] + L-threonine [extracellular] -> L-threonine [cytoplasm] + H+ [extracellular] | several | - | KLMA_40096 | -
antiport: H+ vs L-threonine [e]<=>[c] | H+ [cytoplasm] + L-threonine [extracellular] -> L-threonine [cytoplasm] + H+ [extracellular] | several | - | KLMA_20544 | -
antiport: H+ vs L-threonine [e]<=>[c] | H+ [cytoplasm] + L-threonine [extracellular] -> L-threonine [cytoplasm] + H+ [extracellular] | several | - | KLMA_20151 | -
antiport: H+ vs L-threonine [e]<=>[c] | H+ [cytoplasm] + L-threonine [extracellular] -> L-threonine [cytoplasm] + H+ [extracellular] | several | - | KLMA_40084 | -
antiport: H+ vs L-threonine [e]<=>[c] | H+ [cytoplasm] + L-threonine [extracellular] -> L-threonine [cytoplasm] + H+ [extracellular] | several | - | KLMA_50139 | -
antiport: H+ vs L-threonine [e]<=>[c] | H+ [cytoplasm] + L-threonine [extracellular] -> L-threonine [cytoplasm] + H+ [extracellular] | several | - | KLMA_10519 | -
antiport: H+ vs L-threonine [e]<=>[c] | H+ [cytoplasm] + L-threonine [extracellular] -> L-threonine [cytoplasm] + H+ [extracellular] | several | - | KLMA_10008 | -
antiport: H+ vs L-threonine [e]<=>[c] | H+ [cytoplasm] + L-threonine [extracellular] -> L-threonine [cytoplasm] + H+ [extracellular] | several | - | KLMA_10010 | -
antiport: H+ vs L-threonine [e]<=>[c] | H+ [cytoplasm] + L-threonine [extracellular] -> L-threonine [cytoplasm] + H+ [extracellular] | several | - | KLMA_40087 | -
antiport: H+ vs L-threonine [e]<=>[c] | H+ [cytoplasm] + L-threonine [extracellular] -> L-threonine [cytoplasm] + H+ [extracellular] | several | - | KLMA_10789 | -
antiport: H+ vs L-threonine [e]<=>[c] | H+ [cytoplasm] + L-threonine [extracellular] -> L-threonine [cytoplasm] + H+ [extracellular] | several | - | KLMA_40627 | -
antiport: H+ vs L-threonine [e]<=>[c] | H+ [cytoplasm] + L-threonine [extracellular] -> L-threonine [cytoplasm] + H+ [extracellular] | several | - | KLMA_80071 | -
antiport: H+ vs L-threonine [e]<=>[c] | H+ [cytoplasm] + L-threonine [extracellular] -> L-threonine [cytoplasm] + H+ [extracellular] | several | - | KLMA_10009 | -
diffusion: L-sorbose[e]<=>[c] | L-sorbose [extracellular] <-> L-sorbose [cytoplasm] | several | - | - | -
diffusion: NADPH [c]<=>[r] | NADPH [cytoplasm] <-> NADPH[endoplasmic reticulum] | several | - | - | -
diffusion: nitrate [m]=>[c] | nitrate [mitochondrion] -> nitrate [cytoplasm] | several | - | KLMA_30208 | -
diffusion: nitrate [e]<=>[c] | nitrate [cytoplasm] -> nitrate [extracellular] | several | - | KLMA_20691 | -
diffusion: nitrate [e]<=>[c] | nitrate [extracellular] -> nitrate [cytoplasm] | several | - | KLMA_20691 | -
diffusion: nitrate [e]<=>[c] | nitrate [cytoplasm] -> nitrate [extracellular] | several | - | KLMA_60323 | -
diffusion: nitrate [e]<=>[c] | nitrate [extracellular] -> nitrate [cytoplasm] | several | - | KLMA_60323 | -
diffusion: nitrate [e]<=>[c] | nitrate [cytoplasm] -> nitrate [extracellular] | several | - | KLMA_20459 | -
diffusion: nitrate [e]<=>[c] | nitrate [extracellular] -> nitrate [cytoplasm] | several | - | KLMA_20459 | -
diffusion: nitrate [e]<=>[c] | nitrate [cytoplasm] -> nitrate [extracellular] | several | - | KLMA_80367 | -
diffusion: nitrate [e]<=>[c] | nitrate [extracellular] -> nitrate [cytoplasm] | several | - | KLMA_80367 | -
diffusion: nitrate [e]<=>[c] | nitrate [cytoplasm] -> nitrate [extracellular] | several | - | KLMA_50592 | -
diffusion: nitrate [e]<=>[c] | nitrate [extracellular] -> nitrate [cytoplasm] | several | - | KLMA_50592 | -
diffusion: nitrate [e]<=>[c] | nitrate [cytoplasm] -> nitrate [extracellular] | several | - | KLMA_10712 | -
diffusion: nitrate [e]<=>[c] | nitrate [extracellular] -> nitrate [cytoplasm] | several | - | KLMA_10712 | -
diffusion: nitrate [e]<=>[c] | nitrate [cytoplasm] -> nitrate [extracellular] | several | - | KLMA_50274 | -
diffusion: nitrate [e]<=>[c] | nitrate [extracellular] -> nitrate [cytoplasm] | several | - | KLMA_50274 | -
diffusion: NMN[e]=>[c] | NMN [extracellular] -> NMN [cytoplasm] | several | - | - | -
diffusion: octanoate[e]<=>[c] | octanoate [extracellular] <-> octanoate [cytoplasm] | several | - | - | -
active diffusion: octanoate [c]=>[m] | H2O [mitochondrion] + ATP [mitochondrion] + octanoate [cytoplasm] -> H+ [mitochondrion] + ADP [mitochondrion] + phosphate [mitochondrion] + octanoate [mitochondrion] | several | - | KLMA_10257 | -
active diffusion: octanoate [m]=>[c] | H2O [mitochondrion] + ATP [mitochondrion] + octanoate [mitochondrion] -> H+ [mitochondrion] + ADP [mitochondrion] + phosphate [mitochondrion] + octanoate [cytoplasm] | several | - | KLMA_80322 | -
active diffusion: octanoate [c]=>[m] | H2O [mitochondrion] + ATP [mitochondrion] + octanoate [cytoplasm] -> H+ [mitochondrion] + ADP [mitochondrion] + phosphate [mitochondrion] + octanoate [mitochondrion] | several | - | KLMA_70251 | -
active diffusion: octanoate [m]=>[c] | H2O [mitochondrion] + ATP [mitochondrion] + octanoate [mitochondrion] -> H+ [mitochondrion] + ADP [mitochondrion] + phosphate [mitochondrion] + octanoate [cytoplasm] | several | - | KLMA_10811 | -
active diffusion: octanoate [c]=>[m] | H2O [mitochondrion] + ATP [mitochondrion] + octanoate [cytoplasm] -> H+ [mitochondrion] + ADP [mitochondrion] + phosphate [mitochondrion] + octanoate [mitochondrion] | several | - | KLMA_40573 | -
active diffusion: octanoate [m]=>[c] | H2O [mitochondrion] + ATP [mitochondrion] + octanoate [mitochondrion] -> H+ [mitochondrion] + ADP [mitochondrion] + phosphate [mitochondrion] + octanoate [cytoplasm] | several | - | KLMA_20093 | -
diffusion: octanoate [c]=>[m] | octanoate [cytoplasm] -> octanoate [mitochondrion] | several | - | KLMA_60104 | -
active diffusion: octanoate [m]=>[c] | H2O [mitochondrion] + ATP [mitochondrion] + octanoate [mitochondrion] -> H+ [mitochondrion] + ADP [mitochondrion] + phosphate [mitochondrion] + octanoate [cytoplasm] | several | - | KLMA_50087 | -
diffusion: octanoate [m]<=>[c] | octanoate [cytoplasm] -> octanoate [mitochondrion] | several | - | KLMA_50482 | -
active diffusion: octanoate [m]=>[c] | H2O [mitochondrion] + ATP [mitochondrion] + octanoate [mitochondrion] -> H+ [mitochondrion] + ADP [mitochondrion] + phosphate [mitochondrion] + octanoate [cytoplasm] | several | - | KLMA_10353 | -
active diffusion: octanoate [m]=>[c] | H2O [mitochondrion] + ATP [mitochondrion] + octanoate [mitochondrion] -> H+ [mitochondrion] + ADP [mitochondrion] + phosphate [mitochondrion] + octanoate [cytoplasm] | several | - | KLMA_60294 | -
active diffusion: octanoate [m]=>[c] | H2O [mitochondrion] + ATP [mitochondrion] + octanoate [mitochondrion] -> H+ [mitochondrion] + ADP [mitochondrion] + phosphate [mitochondrion] + octanoate [cytoplasm] | several | - | KLMA_50195 | -
active diffusion: octanoate [m]=>[c] | H2O [mitochondrion] + ATP [mitochondrion] + octanoate [mitochondrion] -> H+ [mitochondrion] + ADP [mitochondrion] + phosphate [mitochondrion] + octanoate [cytoplasm] | several | - | KLMA_20731 | -
active diffusion: octanoate [m]=>[c] | H2O [mitochondrion] + ATP [mitochondrion] + octanoate [mitochondrion] -> H+ [mitochondrion] + ADP [mitochondrion] + phosphate [mitochondrion] + octanoate [cytoplasm] | several | - | KLMA_70202 | -
active diffusion: octanoate [m]=>[c] | H2O [mitochondrion] + ATP [mitochondrion] + octanoate [mitochondrion] -> H+ [mitochondrion] + ADP [mitochondrion] + phosphate [mitochondrion] + octanoate [cytoplasm] | several | - | KLMA_40309 | -
active diffusion: octanoate [m]=>[c] | H2O [mitochondrion] + ATP [mitochondrion] + octanoate [mitochondrion] -> H+ [mitochondrion] + ADP [mitochondrion] + phosphate [mitochondrion] + octanoate [cytoplasm] | several | - | KLMA_40459 | -
active diffusion: octanoate [m]=>[c] | H2O [mitochondrion] + ATP [mitochondrion] + octanoate [mitochondrion] -> H+ [mitochondrion] + ADP [mitochondrion] + phosphate [mitochondrion] + octanoate [cytoplasm] | several | - | KLMA_30456 | -
active diffusion: octanoate [m]=>[c] | H2O [mitochondrion] + ATP [mitochondrion] + octanoate [mitochondrion] -> H+ [mitochondrion] + ADP [mitochondrion] + phosphate [mitochondrion] + octanoate [cytoplasm] | several | - | KLMA_40511 | -
active diffusion: octanoate [m]=>[c] | H2O [mitochondrion] + ATP [mitochondrion] + octanoate [mitochondrion] -> H+ [mitochondrion] + ADP [mitochondrion] + phosphate [mitochondrion] + octanoate [cytoplasm] | several | - | KLMA_60198 | -
active diffusion: octanoate [m]=>[c] | H2O [mitochondrion] + ATP [mitochondrion] + octanoate [mitochondrion] -> H+ [mitochondrion] + ADP [mitochondrion] + phosphate [mitochondrion] + octanoate [cytoplasm] | several | - | KLMA_70295 | -
active diffusion: octanoate [m]=>[c] | H2O [mitochondrion] + ATP [mitochondrion] + octanoate [mitochondrion] -> H+ [mitochondrion] + ADP [mitochondrion] + phosphate [mitochondrion] + octanoate [cytoplasm] | several | - | KLMA_20626 | -
active diffusion: octanoate [m]=>[c] | H2O [mitochondrion] + ATP [mitochondrion] + octanoate [mitochondrion] -> H+ [mitochondrion] + ADP [mitochondrion] + phosphate [mitochondrion] + octanoate [cytoplasm] | several | - | KLMA_80337 | -
active diffusion: octanoate [m]=>[c] | H2O [mitochondrion] + ATP [mitochondrion] + octanoate [mitochondrion] -> H+ [mitochondrion] + ADP [mitochondrion] + phosphate [mitochondrion] + octanoate [cytoplasm] | several | - | KLMA_50550 | -
active diffusion: octanoate [m]=>[c] | H2O [mitochondrion] + ATP [mitochondrion] + octanoate [mitochondrion] -> H+ [mitochondrion] + ADP [mitochondrion] + phosphate [mitochondrion] + octanoate [cytoplasm] | several | - | KLMA_20424 | -
diffusion: octanoate [m]<=>[c] | octanoate [mitochondrion] -> octanoate [cytoplasm] | several | - | KLMA_50482 | -
diffusion: octanoate [m]=>[c] | octanoate [mitochondrion] -> octanoate [cytoplasm] | several | - | KLMA_20433 | -
diffusion: oxygen [c]<=>[m] | oxygen [cytoplasm] <-> oxygen [mitochondrion] | several | - | - | -
diffusion: oxygen [e]<=>[c] | oxygen [extracellular] <-> oxygen [cytoplasm] | several | - | - | -
diffusion: phenylacetaldehyde[c]<=>[e] | phenylacetaldehyde [cytoplasm] <-> phenylacetaldehyde [extracellular] | several | - | - | -
diffusion: phosphate [e]<=>[c] | phosphate [cytoplasm] -> phosphate [extracellular] | several | - | KLMA_20691 | -
diffusion: phosphate [e]<=>[c] | phosphate [extracellular] -> phosphate [cytoplasm] | several | - | KLMA_20691 | -
diffusion: phosphate [e]<=>[c] | phosphate [cytoplasm] -> phosphate [extracellular] | several | - | KLMA_20459 | -
diffusion: phosphate [e]<=>[c] | phosphate [extracellular] -> phosphate [cytoplasm] | several | - | KLMA_20459 | -
diffusion: phosphate [e]<=>[c] | phosphate [cytoplasm] -> phosphate [extracellular] | several | - | KLMA_80367 | -
diffusion: phosphate [e]<=>[c] | phosphate [extracellular] -> phosphate [cytoplasm] | several | - | KLMA_80367 | -
diffusion: phosphate [e]<=>[c] | phosphate [cytoplasm] -> phosphate [extracellular] | several | - | KLMA_50592 | -
diffusion: phosphate [e]<=>[c] | phosphate [extracellular] -> phosphate [cytoplasm] | several | - | KLMA_50592 | -
diffusion: phosphate [e]<=>[c] | phosphate [cytoplasm] -> phosphate [extracellular] | several | - | KLMA_10712 | -
diffusion: phosphate [e]<=>[c] | phosphate [extracellular] -> phosphate [cytoplasm] | several | - | KLMA_10712 | -
diffusion: phosphate [e]<=>[c] | phosphate [cytoplasm] -> phosphate [extracellular] | several | - | KLMA_50274 | -
diffusion: phosphate [e]<=>[c] | phosphate [extracellular] -> phosphate [cytoplasm] | several | - | KLMA_50274 | -
diffusion: phosphate [e]=>[c] | phosphate [extracellular] -> phosphate [cytoplasm] | several | - | KLMA_40337 | -
diffusion: phosphatidate [m]<=>[c] | phosphatidate [mitochondrion] <-> phosphatidate [cytoplasm] | several | - | - | -
diffusion: phosphatidyl-L-serine [c]<=>[m] | phosphatidyl-L-serine [cytoplasm] <-> phosphatidyl-L-serine [mitochondrion] | several | - | - | -
diffusion: phosphatidylethanolamine [m]<=>[c] | phosphatidylethanolamine [mitochondrion] <-> phosphatidylethanolamine [cytoplasm] | several | - | - | -
transport phosphatidylethanolamine[c]to[er] | phosphatidylethanolamine[endoplasmic reticulum] <-> phosphatidylethanolamine [cytoplasm] | several | - | - | -
diffusion: protein asparagine [c]<=>[r] | protein asparagine [cytoplasm] <-> protein asparagine[endoplasmic reticulum] | several | - | - | -
diffusion: riboflavin [e]=>[c] | riboflavin [extracellular] -> riboflavin [cytoplasm] | several | - | KLMA_60256 | -
diffusion: riboflavin [e]=>[c] | riboflavin [extracellular] -> riboflavin [cytoplasm] | several | - | KLMA_10295 | -
diffusion: riboflavin [e]=>[c] | riboflavin [extracellular] -> riboflavin [cytoplasm] | several | - | KLMA_30310 | -
diffusion: riboflavin [e]=>[c] | riboflavin [extracellular] -> riboflavin [cytoplasm] | several | - | KLMA_70459 | -
diffusion: riboflavin [e]=>[c] | riboflavin [extracellular] -> riboflavin [cytoplasm] | several | - | KLMA_80179 | -
diffusion: riboflavin [e]=>[c] | riboflavin [extracellular] -> riboflavin [cytoplasm] | several | - | KLMA_20326 | -
diffusion: S-adenosyl-L-methionine [m]=>[c] | S-adenosyl-L-methionine [mitochondrion] -> S-adenosyl-L-methionine [cytoplasm] | several | - | KLMA_30208 | -
diffusion: sulphite[c]=>[e] | sulphite [cytoplasm] -> sulphite [extracellular] | several | - | KLMA_10788 | -
diffusion: taurine[c]<=>[e] | taurine [cytoplasm] <-> taurine [extracellular] | several | - | - | -
diffusion: TDP [m]=>[c] | TDP [mitochondrion] -> TDP [cytoplasm] | several | - | KLMA_30208 | -
diffusion: thymidine[e]=>[c] | thymidine [extracellular] -> thymidine [cytoplasm] | several | - | - | -
diffusion: xanthosine[e]=>[c] | xanthosine [extracellular] -> xanthosine [cytoplasm] | several | - | - | -
SAM transporting into nucleus | NADPH [cytoplasm] -> NADPH [nucleus] | several | - | - | -
SAM transporting from nucleus | NADPH [nucleus] -> NADPH [cytoplasm] | several | - | - | -
GTP transporting into nucleus | GTP [cytoplasm] -> GTP [nucleus] | several | - | - | -
GTP transporting from nucleus | GTP [nucleus] -> GTP [cytoplasm] | several | - | - | -
GTP transporting into er | GTP [cytoplasm] -> GTP [endoplasmic reticulum] | several | - | - | -
GTP transporting from er | GTP [endoplasmic reticulum] -> GTP [cytoplasm] | several | - | - | -
GTP transporting into g | GTP [cytoplasm] -> GTP[Golgi] [Golgi] | several | - | - | -
GTP transporting from g | GTP[Golgi] [Golgi] -> GTP [cytoplasm] | several | - | - | -
diphosphate transporting into nucleus | diphosphate [cytoplasm] -> diphosphate [nucleus] | several | - | - | -
diphosphate transporting from nucleus | diphosphate [nucleus] -> diphosphate [cytoplasm] | several | - | - | -
phosphate transporting into nucleus | phosphate [cytoplasm] -> phosphate [nucleus] | several | - | - | -
phosphate transporting from nucleus | phosphate [nucleus] -> phosphate [cytoplasm] | several | - | - | -
GDP transporting into mitochondrion | GDP [cytoplasm] -> GDP [mitochondrion] | several | - | - | -
GDP transporting into er | GDP [cytoplasm] -> GDP [endoplasmic reticulum] | several | - | - | -
GDP transporting from er | GDP [endoplasmic reticulum] -> GDP [cytoplasm] | several | - | - | -
GDP transporting into g | GDP [cytoplasm] -> GDP[Golgi] [Golgi] | several | - | - | -
GDP transporting from g | GDP[Golgi] [Golgi] -> GDP [cytoplasm] | several | - | - | -
CMP transporting into mitochondrion | CMP [cytoplasm] -> CMP [mitochondrion] | several | - | - | -
ADP transporting into mitochondrion | ADP [cytoplasm] -> ADP [mitochondrion] | several | - | - | -
prenyl diphosphate transporting into mitochondrion | prenyl diphosphate [cytoplasm] -> prenyl diphosphate [mitochondrion] | several | - | - | -
M5-DLO FLippase | Mannose(5)GlucoseNAc(2)-PP-dolichol [cytoplasm] <-> Mannose(5)GlucoseNAc(2)-PP-dolichol [endoplasmic reticulum] | several | - | - | -
GPD FLippase | dolichyl beta-D-glucosyl phosphate [cytoplasm] -> dolichyl beta-D-glucosyl phosphate[endoplasmic reticulum] | several | - | - | -
Dolichyldiphosphatase | Dolichyl diphosphate [endoplasmic reticulum] -> dolichyl phosphate[endoplasmic reticulum] + phosphate [endoplasmic reticulum] | several | - | - | -
phospate transport | phosphate [endoplasmic reticulum] <-> phosphate [cytoplasm] | several | - | - | -
fadH2 transport | FADH2 [cytoplasm] -> FADH2 [endoplasmic reticulum] | several | - | - | -
fad transport | FAD [endoplasmic reticulum] -> FAD [cytoplasm] | several | - | - | -
transport_h2o2 from c to er | hydrogen peroxide [endoplasmic reticulum] <-> hydrogen peroxide [cytoplasm] | several | - | - | -
GPI-anchor assembly | 6-(alpha-D-glucosaminyl)-1-phosphatidyl-1D-myo-inositol [cytoplasm] -> 6-(alpha-D-glucosaminyl)-1-phosphatidyl-1D-myo-inositol [endoplasmic reticulum] | several | - | - | -
acylation of GPI inositol at 2 position, GPI-anchor assembly, step 3 | 6-(alpha-D-glucosaminyl)-1-phosphatidyl-1D-myo-inositol [endoplasmic reticulum] + palmitoyl-CoA [endoplasmic reticulum] -> coenzyme A[endoplasmic reticulum] + 6-(alpha-D-glucosaminyl)-O-acyl-1-phosphatidyl-1D-myo-inositol [endoplasmic reticulum] | several | - | - | -
GPI-anchor assembly, step 5 | dolichyl D-mannosyl phosphate [endoplasmic reticulum] + 6-(alpha-D-glucosaminyl)-O-acyl-1-phosphatidyl-1D-myo-inositol [endoplasmic reticulum] -> dolichyl phosphate[endoplasmic reticulum] + 6-O-(alpha-D-mannosyl-(1-4)-alpha-D-glucosaminyl)-O-acyl-1-phosphatidyl-1D-myo-inositol [endoplasmic reticulum] | several | - | - | -
GPI-anchor assembly, step 6 | 6-O-(alpha-D-mannosyl-(1-4)-alpha-D-glucosaminyl)-O-acyl-1-phosphatidyl-1D-myo-inositol [endoplasmic reticulum] + phosphatidylethanolamine [endoplasmic reticulum membrane] -> 1,2-diacyl-sn-glycerol [endoplasmic reticulum membrane] + 6-O-{2-O-((2-aminoethyl)phosphoryl)-alpha-D-mannosyl-(1-4)-alpha-D-glucosaminyl}-O-acyl-1-phosphatidyl-1D-myo-inositol [endoplasmic reticulum] | several | - | - | -
GPI-anchor assembly, step 7 | dolichyl D-mannosyl phosphate [endoplasmic reticulum] + 6-O-{2-O-((2-aminoethyl)phosphoryl)-alpha-D-mannosyl-(1-4)-alpha-D-glucosaminyl}-O-acyl-1-phosphatidyl-1D-myo-inositol [endoplasmic reticulum] -> dolichyl phosphate[endoplasmic reticulum] + 6-O-{alpha-D-mannosyl-(1-6)-2-O-((2-aminoethyl)phosphoryl)-alpha-D-mannosyl-(1-4)-alpha-D-glucosaminyl}-O-acyl-1-phosphatidyl-1D-myo-inositol [endoplasmic reticulum] | several | - | - | -
GPI-anchor assembly, step 8 | dolichyl D-mannosyl phosphate [endoplasmic reticulum] + 6-O-{alpha-D-mannosyl-(1-6)-2-O-((2-aminoethyl)phosphoryl)-alpha-D-mannosyl-(1-4)-alpha-D-glucosaminyl}-O-acyl-1-phosphatidyl-1D-myo-inositol [endoplasmic reticulum] -> dolichyl phosphate[endoplasmic reticulum] + 6-O-{alpha-D-mannosyl-(1-2)-alpha-D-mannosyl-(1-6)-2-O-((2-aminoethyl)phosphoryl)-alpha-D-mannosyl-(1-4)-alpha-D-glucosaminyl}-O-acyl-1-phosphatidyl-1D-myo-inositol [endoplasmic reticulum] | several | - | - | -
GPI-anchor assembly, step 9 | dolichyl D-mannosyl phosphate [endoplasmic reticulum] + 6-O-{alpha-D-mannosyl-(1-2)-alpha-D-mannosyl-(1-6)-2-O-((2-aminoethyl)phosphoryl)-alpha-D-mannosyl-(1-4)-alpha-D-glucosaminyl}-O-acyl-1-phosphatidyl-1D-myo-inositol [endoplasmic reticulum] -> dolichyl phosphate[endoplasmic reticulum] + 6-O-alpha-D-mannosyl-(1-2)-{alpha-D-mannosyl-(1-2)-alpha-D-mannosyl-(1-6)-2-O-((2-aminoethyl)phosphoryl)-alpha-D-mannosyl-(1-4)-alpha-D-glucosaminyl}-O-acyl-1-phosphatidyl-1D-myo-inositol [endoplasmic reticulum] | several | - | - | -
GPI-anchor assembly, step 10 | phosphatidylethanolamine [endoplasmic reticulum membrane] + 6-O-alpha-D-mannosyl-(1-2)-{alpha-D-mannosyl-(1-2)-alpha-D-mannosyl-(1-6)-2-O-((2-aminoethyl)phosphoryl)-alpha-D-mannosyl-(1-4)-alpha-D-glucosaminyl}-O-acyl-1-phosphatidyl-1D-myo-inositol [endoplasmic reticulum] -> 1,2-diacyl-sn-glycerol [endoplasmic reticulum membrane] + 6-O-alpha-D-mannosyl-(1-2)-{alpha-D-mannosyl-2-O-((2-aminoethyl)phosphoryl)-(1-2)-alpha-D-mannosyl-(1-6)-2-O-((2-aminoethyl)phosphoryl)-alpha-D-mannosyl-(1-4)-alpha-D-glucosaminyl}-O-acyl-1-phosphatidyl-1D-myo-inositol [endoplasmic reticulum] | several | - | - | -
GPI-anchor assembly, step 11 | phosphatidylethanolamine [endoplasmic reticulum membrane] + 6-O-alpha-D-mannosyl-(1-2)-{alpha-D-mannosyl-2-O-((2-aminoethyl)phosphoryl)-(1-2)-alpha-D-mannosyl-(1-6)-2-O-((2-aminoethyl)phosphoryl)-alpha-D-mannosyl-(1-4)-alpha-D-glucosaminyl}-O-acyl-1-phosphatidyl-1D-myo-inositol [endoplasmic reticulum] -> 1,2-diacyl-sn-glycerol [endoplasmic reticulum membrane] + 6-O-2-O-((2-aminoethyl)phosphoryl)-alpha-D-mannosyl-(1-2)-{alpha-D-mannosyl-2-O-((2-aminoethyl)phosphoryl)-(1-2)-alpha-D-mannosyl-(1-6)-2-O-((2-aminoethyl)phosphoryl)-alpha-D-mannosyl-(1-4)-alpha-D-glucosaminyl}-O-acyl-1-phosphatidyl-1D-myo-inositol [endoplasmic reticulum] | several | - | - | -
KLMA_10005_GPI_the luminal part of the protein is attached to a GPI anchor via a phosphoethanolaminethe luminal part of the protein is attached to a GPI anchor via a phosphoethanolamine_GPIR_complex | 6-O-2-O-((2-aminoethyl)phosphoryl)-alpha-D-mannosyl-(1-2)-{alpha-D-mannosyl-2-O-((2-aminoethyl)phosphoryl)-(1-2)-alpha-D-mannosyl-(1-6)-2-O-((2-aminoethyl)phosphoryl)-alpha-D-mannosyl-(1-4)-alpha-D-glucosaminyl}-O-acyl-1-phosphatidyl-1D-myo-inositol [endoplasmic reticulum] + KLMA_10005 [endoplasmic reticulum] -> H2O[endoplasmic reticulum] + KLMA_10005_GPI_G1 [endoplasmic reticulum] | several | - | - | -
KLMA_10005_GPI_removes the acyl chain from the inositol_Bst1p | KLMA_10005_GPI_G1 [endoplasmic reticulum] -> palmitate [endoplasmic reticulum membrane] + KLMA_10005_GPI_G2 [endoplasmic reticulum] | several | - | - | -
palmitate transporting[c] [erm] | palmitate [cytoplasm] <-> palmitate [endoplasmic reticulum membrane] | several | - | - | -
KLMA 40391 M9 cycle accumulation sec acc kar2p complex | 90 H2O[endoplasmic reticulum] + 90 ATP [endoplasmic reticulum] + KLMA_40391_M9_misf2 [endoplasmic reticulum] -> 90 H+[endoplasmic reticulum] + 90 phosphate [endoplasmic reticulum] + 90 ADP [endoplasmic reticulum] + KLMA_40391_M9_misfolding_acc [endoplasmic reticulum] | several | - | - | -
KLMA 40417 ERAD misfold sec Kar2p complex | 21 H2O[endoplasmic reticulum] + 21 ATP [endoplasmic reticulum] + KLMA_40417 [endoplasmic reticulum] -> 21 H+[endoplasmic reticulum] + 21 phosphate [endoplasmic reticulum] + 21 ADP [endoplasmic reticulum] + KLMA_40417_misf [endoplasmic reticulum] | several | - | - | -
KLMA 40417 cycle accumulation sec acc kar2p complex | 210 H2O[endoplasmic reticulum] + 210 ATP [endoplasmic reticulum] + KLMA_40417_misf2 [endoplasmic reticulum] -> 210 H+[endoplasmic reticulum] + 210 phosphate [endoplasmic reticulum] + 210 ADP [endoplasmic reticulum] + KLMA_40417_misfolding_acc [endoplasmic reticulum] | several | - | - | -
KLMA_40417_COPII_TransM_ERGL1B_sec_Sec12p_Sar1p_Sec23p_Sec24p_Bet1p_Bos1p_complex Pre budding complex forming for soluble proteins | H2O[endoplasmic reticulum] + GTP [endoplasmic reticulum] + KLMA_40417 [endoplasmic reticulum] -> H+[endoplasmic reticulum] + GDP [endoplasmic reticulum] + phosphate [endoplasmic reticulum] + KLMA_40417_COP_coated [endoplasmic reticulum] | several | - | - | -
KLMA_40417_COPII_common_ERGLA_Sec12p_Sar1p_Sec23p_Sec24p_Erv29p COPII formation | KLMA_40417_COP_coated [endoplasmic reticulum] -> KLMA 40417 COP coated [cytoplasm] | several | - | - | -
KLMA_40417_COPII_common_ERGLA_Ypt1p_Uso1p_bug1p_Bet3p_Bet5p_Trs20p_Trs23p_Trs31p_Trs33p COPII fusion | H2O [cytoplasm] + GTP [cytoplasm] + KLMA 40417 COP coated [cytoplasm] -> H+ [cytoplasm] + phosphate [cytoplasm] + GDP [cytoplasm] + KLMA_40417[Golgi] [Golgi] | several | - | - | -
KLMA 40419 ERAD misfold sec Kar2p complex | 8 H2O[endoplasmic reticulum] + 8 ATP [endoplasmic reticulum] + KLMA_40419 [endoplasmic reticulum] -> 8 H+[endoplasmic reticulum] + 8 phosphate [endoplasmic reticulum] + 8 ADP [endoplasmic reticulum] + KLMA_40419_misf [endoplasmic reticulum] | several | - | - | -
KLMA 40419 cycle accumulation sec acc kar2p complex | 80 H2O[endoplasmic reticulum] + 80 ATP [endoplasmic reticulum] + KLMA_40419_misf2 [endoplasmic reticulum] -> 80 H+[endoplasmic reticulum] + 80 phosphate [endoplasmic reticulum] + 80 ADP [endoplasmic reticulum] + KLMA_40419_misfolding_acc [endoplasmic reticulum] | several | - | - | -
KLMA_40419_COPII_TransM_ERGL1B_sec_Sec12p_Sar1p_Sec23p_Sec24p_Bet1p_Bos1p_complex Pre budding complex forming for soluble proteins | H2O[endoplasmic reticulum] + GTP [endoplasmic reticulum] + KLMA_40419 [endoplasmic reticulum] -> H+[endoplasmic reticulum] + GDP [endoplasmic reticulum] + phosphate [endoplasmic reticulum] + KLMA_40419_COP_coated [endoplasmic reticulum] | several | - | - | -
KLMA_40419_COPII_common_ERGLA_Sec12p_Sar1p_Sec23p_Sec24p_Erv29p COPII formation | KLMA_40419_COP_coated [endoplasmic reticulum] -> KLMA 40419 COP coated [cytoplasm] | several | - | - | -
KLMA_40419_COPII_common_ERGLA_Ypt1p_Uso1p_bug1p_Bet3p_Bet5p_Trs20p_Trs23p_Trs31p_Trs33p COPII fusion | H2O [cytoplasm] + GTP [cytoplasm] + KLMA 40419 COP coated [cytoplasm] -> H+ [cytoplasm] + phosphate [cytoplasm] + GDP [cytoplasm] + KLMA_40419[Golgi] [Golgi] | several | - | - | -
KLMA_40436_OG_M1_ERNG_FLI_NG_Cwh41p_complex ER Glycan trimming I | H2O[endoplasmic reticulum] + KLMA_40436_OG_M1_G3M9 [endoplasmic reticulum] -> D-glucose[endoplasmic reticulum] + KLMA_40436_OG_M1_G2M9 [endoplasmic reticulum] | several | - | - | -
KLMA_40436_OG_M1_ERNG_FLII_NG_Rot2p_complex ER Glycan trimming II | H2O[endoplasmic reticulum] + KLMA_40436_OG_M1_G2M9 [endoplasmic reticulum] -> D-glucose[endoplasmic reticulum] + KLMA_40436_OG_M1_G1M9 [endoplasmic reticulum] | several | - | - | -
KLMA_40436_OG_M1_ERNG_FLIII_NG_Rot2p_complex ER Glycan trimming III | H2O[endoplasmic reticulum] + KLMA_40436_OG_M1_G1M9 [endoplasmic reticulum] -> D-glucose[endoplasmic reticulum] + KLMA_40436_OG_M1_M9 [endoplasmic reticulum] | several | - | - | -
KLMA_40436_OG_M1_ERNG_FLIV_NG_Mns1p_complex ER demanosylation I | H2O[endoplasmic reticulum] + KLMA_40436_OG_M1_M9 [endoplasmic reticulum] -> D-mannose [endoplasmic reticulum] + KLMA_40436_OG_M1_M8 [endoplasmic reticulum] | several | - | - | -
KLMA_40436_OG_M1_M8_COPII_TransM_ERGL1B_sec_Sec12p_Sar1p_Sec23p_Sec24p_Bet1p_Bos1p_complex Pre budding complex forming for soluble proteins | H2O[endoplasmic reticulum] + GTP [endoplasmic reticulum] + KLMA_40436_OG_M1_M8 [endoplasmic reticulum] -> H+[endoplasmic reticulum] + GDP [endoplasmic reticulum] + phosphate [endoplasmic reticulum] + KLMA_40436_OG_M1_M8_COP_coated [endoplasmic reticulum] | several | - | - | -
KLMA_40436_OG_M1_M8_COPII_common_ERGLA_Sec12p_Sar1p_Sec23p_Sec24p_Erv29p COPII formation | KLMA_40436_OG_M1_M8_COP_coated [endoplasmic reticulum] -> KLMA 40436 OG M1 M8 COP coated [cytoplasm] | several | - | - | -
KLMA_40436_OG_M1_M8_COPII_common_ERGLA_Ypt1p_Uso1p_bug1p_Bet3p_Bet5p_Trs20p_Trs23p_Trs31p_Trs33p COPII fusion | H2O [cytoplasm] + GTP [cytoplasm] + KLMA 40436 OG M1 M8 COP coated [cytoplasm] -> H+ [cytoplasm] + phosphate [cytoplasm] + GDP [cytoplasm] + KLMA 40436 OG M1 M8[Golgi] [Golgi] | several | - | - | -
KLMA 40436 OG M1 M9 ERAD misfold sec Kar2p complex | 11 H2O[endoplasmic reticulum] + 11 ATP [endoplasmic reticulum] + KLMA_40436_OG_M1_M9 [endoplasmic reticulum] -> 11 H+[endoplasmic reticulum] + 11 phosphate [endoplasmic reticulum] + 11 ADP [endoplasmic reticulum] + KLMA_40436_OG_M1_M9_misf [endoplasmic reticulum] | several | - | - | -
KLMA_40436_OG_M1_M9_ER demanosylation_s_ERAD3A_sec_Mns1p_complex | H2O[endoplasmic reticulum] + KLMA_40436_OG_M1_M9_misf_G1 [endoplasmic reticulum] -> D-mannose [endoplasmic reticulum] + KLMA_40436_OG_M1_M9_misf_G2 [endoplasmic reticulum] | several | - | - | -
KLMA_40436_OG_M1_M9_ERNG_FL_NG_Htm1p_Pdi1P complex ER demanosylation | H2O[endoplasmic reticulum] + KLMA_40436_OG_M1_M9_misf_G2 [endoplasmic reticulum] -> D-mannose [endoplasmic reticulum] + KLMA_40436_OG_M1_M9_misf_G3 [endoplasmic reticulum] | several | - | - | -
KLMA 40436 OG M1 M9 cycle accumulation sec acc kar2p complex | 110 H2O[endoplasmic reticulum] + 110 ATP [endoplasmic reticulum] + KLMA_40436_OG_M1_M9_misf2 [endoplasmic reticulum] -> 110 H+[endoplasmic reticulum] + 110 phosphate [endoplasmic reticulum] + 110 ADP [endoplasmic reticulum] + KLMA_40436_OG_M1_M9_misfolding_acc [endoplasmic reticulum] | several | - | - | -
KLMA_40445_ERNG_FLI_NG_Cwh41p_complex ER Glycan trimming I | 6 H2O[endoplasmic reticulum] + KLMA_40445_G3M9 [endoplasmic reticulum] -> 6 D-glucose[endoplasmic reticulum] + KLMA_40445_G2M9 [endoplasmic reticulum] | several | - | - | -
KLMA_40445_ERNG_FLII_NG_Rot2p_complex ER Glycan trimming II | 6 H2O[endoplasmic reticulum] + KLMA_40445_G2M9 [endoplasmic reticulum] -> 6 D-glucose[endoplasmic reticulum] + KLMA_40445_G1M9 [endoplasmic reticulum] | several | - | - | -
KLMA_40445_ERNG_FLIII_NG_Rot2p_complex ER Glycan trimming III | 6 H2O[endoplasmic reticulum] + KLMA_40445_G1M9 [endoplasmic reticulum] -> 6 D-glucose[endoplasmic reticulum] + KLMA_40445_M9 [endoplasmic reticulum] | several | - | - | -
KLMA_40445_ERNG_FLIV_NG_Mns1p_complex ER demanosylation I | 6 H2O[endoplasmic reticulum] + KLMA_40445_M9 [endoplasmic reticulum] -> 6 D-mannose [endoplasmic reticulum] + KLMA_40445_M8 [endoplasmic reticulum] | several | - | - | -
KLMA_40445_M8_COPII_TransM_ERGL1B_sec_Sec12p_Sar1p_Sec23p_Sec24p_Bet1p_Bos1p_complex Pre budding complex forming for soluble proteins | H2O[endoplasmic reticulum] + GTP [endoplasmic reticulum] + KLMA_40445_M8 [endoplasmic reticulum] -> H+[endoplasmic reticulum] + GDP [endoplasmic reticulum] + phosphate [endoplasmic reticulum] + KLMA_40445_M8_COP_coated [endoplasmic reticulum] | several | - | - | -
KLMA_40445_M8_COPII_common_ERGLA_Sec12p_Sar1p_Sec23p_Sec24p_Erv29p COPII formation | KLMA_40445_M8_COP_coated [endoplasmic reticulum] -> KLMA 40445 M8 COP coated [cytoplasm] | several | - | - | -
KLMA_40445_M8_COPII_common_ERGLA_Ypt1p_Uso1p_bug1p_Bet3p_Bet5p_Trs20p_Trs23p_Trs31p_Trs33p COPII fusion | H2O [cytoplasm] + GTP [cytoplasm] + KLMA 40445 M8 COP coated [cytoplasm] -> H+ [cytoplasm] + phosphate [cytoplasm] + GDP [cytoplasm] + KLMA 40445 M8[Golgi] [Golgi] | several | - | - | -
KLMA 40445 M9 ERAD misfold sec Kar2p complex | 27 H2O[endoplasmic reticulum] + 27 ATP [endoplasmic reticulum] + KLMA_40445_M9 [endoplasmic reticulum] -> 27 H+[endoplasmic reticulum] + 27 phosphate [endoplasmic reticulum] + 27 ADP [endoplasmic reticulum] + KLMA_40445_M9_misf [endoplasmic reticulum] | several | - | - | -
KLMA_40445_M9_ER demanosylation_s_ERAD3A_sec_Mns1p_complex | 6 H2O[endoplasmic reticulum] + KLMA_40445_M9_misf_G1 [endoplasmic reticulum] -> 6 D-mannose [endoplasmic reticulum] + KLMA_40445_M9_misf_G2 [endoplasmic reticulum] | several | - | - | -
KLMA_40445_M9_ERNG_FL_NG_Htm1p_Pdi1P complex ER demanosylation | 6 H2O[endoplasmic reticulum] + KLMA_40445_M9_misf_G2 [endoplasmic reticulum] -> 6 D-mannose [endoplasmic reticulum] + KLMA_40445_M9_misf_G3 [endoplasmic reticulum] | several | - | - | -
KLMA 40445 M9 cycle accumulation sec acc kar2p complex | 270 H2O[endoplasmic reticulum] + 270 ATP [endoplasmic reticulum] + KLMA_40445_M9_misf2 [endoplasmic reticulum] -> 270 H+[endoplasmic reticulum] + 270 phosphate [endoplasmic reticulum] + 270 ADP [endoplasmic reticulum] + KLMA_40445_M9_misfolding_acc [endoplasmic reticulum] | several | - | - | -
KLMA 40459 ERAD misfold sec Kar2p complex | 5 H2O[endoplasmic reticulum] + 5 ATP [endoplasmic reticulum] + KLMA_40459 [endoplasmic reticulum] -> 5 H+[endoplasmic reticulum] + 5 phosphate [endoplasmic reticulum] + 5 ADP [endoplasmic reticulum] + KLMA_40459_misf [endoplasmic reticulum] | several | - | - | -
KLMA 40459 cycle accumulation sec acc kar2p complex | 50 H2O[endoplasmic reticulum] + 50 ATP [endoplasmic reticulum] + KLMA_40459_misf2 [endoplasmic reticulum] -> 50 H+[endoplasmic reticulum] + 50 phosphate [endoplasmic reticulum] + 50 ADP [endoplasmic reticulum] + KLMA_40459_misfolding_acc [endoplasmic reticulum] | several | - | - | -
KLMA_40459_COPII_TransM_ERGL1B_sec_Sec12p_Sar1p_Sec23p_Sec24p_Bet1p_Bos1p_complex Pre budding complex forming for soluble proteins | H2O[endoplasmic reticulum] + GTP [endoplasmic reticulum] + KLMA_40459 [endoplasmic reticulum] -> H+[endoplasmic reticulum] + GDP [endoplasmic reticulum] + phosphate [endoplasmic reticulum] + KLMA_40459_COP_coated [endoplasmic reticulum] | several | - | - | -
KLMA_40459_COPII_common_ERGLA_Sec12p_Sar1p_Sec23p_Sec24p_Erv29p COPII formation | KLMA_40459_COP_coated [endoplasmic reticulum] -> KLMA 40459 COP coated [cytoplasm] | several | - | - | -
KLMA_40459_COPII_common_ERGLA_Ypt1p_Uso1p_bug1p_Bet3p_Bet5p_Trs20p_Trs23p_Trs31p_Trs33p COPII fusion | H2O [cytoplasm] + GTP [cytoplasm] + KLMA 40459 COP coated [cytoplasm] -> H+ [cytoplasm] + phosphate [cytoplasm] + GDP [cytoplasm] + KLMA_40459[Golgi] [Golgi] | several | - | - | -
KLMA 40467 ERAD misfold sec Kar2p complex | 2 H2O[endoplasmic reticulum] + 2 ATP [endoplasmic reticulum] + KLMA_40467 [endoplasmic reticulum] -> 2 H+[endoplasmic reticulum] + 2 phosphate [endoplasmic reticulum] + 2 ADP [endoplasmic reticulum] + KLMA_40467_misf [endoplasmic reticulum] | several | - | - | -

Subsystem: Transport